modelKMX_Hemoglobin (edkerk/pcSecYeastSpecies): Reactions with no subsystem (part 63 of 106)
Organism: an organism or community that the file does not name
17128 reactions and 738 genes.

14097. r_KLMA_60301_subunit_degradation
   648 ATP + 648 H2O + KLMA 60301 subunit -> 648 H+ + 648 ADP + 648 phosphate + 29 L-glycine + 31 L-serine + 38 L-glutamate + 22 L-glutamine + 40 L-aspartate + 24 L-alanine + 20 L-asparagine + 18 L-arginine + 30 L-threonine + L-cysteine + 6 L-tryptophan + 16 L-methionine + 45 L-leucine + 28 L-valine + 30 L-isoleucine + 49 L-lysine + 19 L-proline + 12 L-histidine + 27 L-phenylalanine + 15 L-tyrosine  (cytoplasm)

14098. KLMA_60317 folding into c
   KLMA 60317 peptide -> KLMA 60317 folding  (cytoplasm)

14099. KLMA_60317 Misfolding
   KLMA 60317 folding -> KLMA 60317 misfolding  (cytoplasm)

14100. KLMA_60317 Misfolding
   KLMA 60317 misfolding -> KLMA 60317 subunit  (cytoplasm)

14101. r_KLMA_60317_subunit_degradation
   652 ATP + 652 H2O + KLMA 60317 subunit -> 652 H+ + 652 ADP + 652 phosphate + 32 L-glycine + 41 L-serine + 27 L-glutamate + 15 L-glutamine + 31 L-aspartate + 23 L-alanine + 36 L-asparagine + 25 L-arginine + 29 L-threonine + 5 L-cysteine + 3 L-tryptophan + 10 L-methionine + 54 L-leucine + 39 L-valine + 34 L-isoleucine + 33 L-lysine + 18 L-proline + 17 L-histidine + 21 L-phenylalanine + 10 L-tyrosine  (cytoplasm)

14102. KLMA_60320 folding into c
   KLMA 60320 peptide -> KLMA 60320 folding  (cytoplasm)

14103. KLMA_60320 Misfolding
   KLMA 60320 folding -> KLMA 60320 misfolding  (cytoplasm)

14104. KLMA_60320 Misfolding
   KLMA 60320 misfolding -> KLMA 60320 subunit  (cytoplasm)

14105. r_KLMA_60320_subunit_degradation
   416 ATP + 416 H2O + KLMA 60320 subunit -> 416 H+ + 416 ADP + 416 phosphate + 15 L-glycine + 21 L-serine + 16 L-glutamate + 5 L-glutamine + 25 L-aspartate + 33 L-alanine + 17 L-asparagine + 20 L-arginine + 15 L-threonine + 6 L-cysteine + 9 L-methionine + 31 L-leucine + 25 L-valine + 30 L-isoleucine + 22 L-lysine + 11 L-proline + 7 L-histidine + 8 L-phenylalanine + 5 L-tyrosine  (cytoplasm)

14106. KLMA_60323 signal peptide recognition
   KLMA 60323 peptide -> KLMA 60323 translocate 1  (cytoplasm)

14107. KLMA_60323 signal peptide recognition
   KLMA 60323 translocate 1 -> KLMA 60323 translocate 2  (cytoplasm)

14108. Biding of KLMA_60323-SRPC-SRC to the translocator SEC61C SRCPC and SRC dissociation
   2 H2O + 2 GTP + KLMA 60323 translocate 2 -> H+ + 2 phosphate + 2 GDP + KLMA 60323 translocate 3  (cytoplasm)

14109. Biding of KLMA_60323-SRPC-SRC to the translocator SEC61C alternative SRCPC and SRC dissociation
   2 H2O + 2 GTP + KLMA 60323 translocate 2 -> H+ + 2 phosphate + 2 GDP + KLMA 60323 translocate 3  (cytoplasm)

14110. KLMA_60327_Post_translation_PSTA_sec_RAC_complex
   KLMA 60327 peptide -> KLMA 60327 translocate 1  (cytoplasm)

14111. KLMA_60327_Post_translation_PSTA_sec_Ssa1_Ydj1_Snl1_complex
   ATP + H2O + KLMA 60327 translocate 1 -> H+ + ADP + phosphate + KLMA 60327 translocate 2  (cytoplasm)

14112. KLMA_60327_Post_translation_PSTA_sec_SEC61SEC63C_complex
   KLMA 60327 translocate 2 -> KLMA 60327 translocate 3  (cytoplasm)

14113. KLMA_60338_Post_translation_PSTA_sec_RAC_complex
   KLMA 60338 peptide -> KLMA 60338 translocate 1  (cytoplasm)

14114. KLMA_60338_Post_translation_PSTA_sec_Ssa1_Ydj1_Snl1_complex
   ATP + H2O + KLMA 60338 translocate 1 -> H+ + ADP + phosphate + KLMA 60338 translocate 2  (cytoplasm)

14115. KLMA_60338_Post_translation_PSTA_sec_SEC61SEC63C_complex
   KLMA 60338 translocate 2 -> KLMA 60338 translocate 3  (cytoplasm)

14116. KLMA_60361 signal peptide recognition
   KLMA 60361 peptide -> KLMA 60361 translocate 1  (cytoplasm)

14117. KLMA_60361 signal peptide recognition
   KLMA 60361 translocate 1 -> KLMA 60361 translocate 2  (cytoplasm)

14118. Biding of KLMA_60361-SRPC-SRC to the translocator SEC61C SRCPC and SRC dissociation
   2 H2O + 2 GTP + KLMA 60361 translocate 2 -> H+ + 2 phosphate + 2 GDP + KLMA 60361 translocate 3  (cytoplasm)

14119. Biding of KLMA_60361-SRPC-SRC to the translocator SEC61C alternative SRCPC and SRC dissociation
   2 H2O + 2 GTP + KLMA 60361 translocate 2 -> H+ + 2 phosphate + 2 GDP + KLMA 60361 translocate 3  (cytoplasm)

14120. KLMA_60370 signal peptide recognition
   KLMA 60370 peptide -> KLMA 60370 translocate 1  (cytoplasm)

14121. KLMA_60370 signal peptide recognition
   KLMA 60370 translocate 1 -> KLMA 60370 translocate 2  (cytoplasm)

14122. Biding of KLMA_60370-SRPC-SRC to the translocator SEC61C SRCPC and SRC dissociation
   2 H2O + 2 GTP + KLMA 60370 translocate 2 -> H+ + 2 phosphate + 2 GDP + KLMA 60370 translocate 3  (cytoplasm)

14123. Biding of KLMA_60370-SRPC-SRC to the translocator SEC61C alternative SRCPC and SRC dissociation
   2 H2O + 2 GTP + KLMA 60370 translocate 2 -> H+ + 2 phosphate + 2 GDP + KLMA 60370 translocate 3  (cytoplasm)

14124. KLMA_60378 folding into c
   KLMA 60378 peptide -> KLMA 60378 folding  (cytoplasm)

14125. KLMA_60378 Misfolding
   KLMA 60378 folding -> KLMA 60378 misfolding  (cytoplasm)

14126. KLMA_60378 Misfolding
   KLMA 60378 misfolding -> KLMA 60378 subunit  (cytoplasm)

14127. r_KLMA_60378_subunit_degradation
   834 ATP + 834 H2O + KLMA 60378 subunit -> 834 H+ + 834 ADP + 834 phosphate + 40 L-glycine + 45 L-serine + 49 L-glutamate + 17 L-glutamine + 47 L-aspartate + 42 L-alanine + 37 L-asparagine + 25 L-arginine + 34 L-threonine + 9 L-cysteine + 13 L-tryptophan + 15 L-methionine + 57 L-leucine + 35 L-valine + 42 L-isoleucine + 39 L-lysine + 36 L-proline + 11 L-histidine + 32 L-phenylalanine + 18 L-tyrosine  (cytoplasm)

14128. KLMA_60382 folding into c
   KLMA 60382 peptide -> KLMA 60382 folding  (cytoplasm)

14129. KLMA_60382 Misfolding
   KLMA 60382 folding -> KLMA 60382 misfolding  (cytoplasm)

14130. KLMA_60382 Misfolding
   KLMA 60382 misfolding -> KLMA 60382 subunit  (cytoplasm)

14131. r_KLMA_60382_subunit_degradation
   236 ATP + 236 H2O + KLMA 60382 subunit -> 236 H+ + 236 ADP + 236 phosphate + 12 L-glycine + 13 L-serine + 17 L-glutamate + 6 L-glutamine + 15 L-aspartate + 3 L-alanine + 3 L-asparagine + 11 L-arginine + 11 L-threonine + 5 L-cysteine + 2 L-tryptophan + 5 L-methionine + 11 L-leucine + 12 L-valine + 15 L-isoleucine + 15 L-lysine + 7 L-proline + 6 L-histidine + 10 L-phenylalanine + 4 L-tyrosine  (cytoplasm)

14132. KLMA_60383 folding into c
   KLMA 60383 peptide -> KLMA 60383 folding  (cytoplasm)

14133. KLMA_60383 Misfolding
   KLMA 60383 folding -> KLMA 60383 misfolding  (cytoplasm)

14134. KLMA_60383 Misfolding
   KLMA 60383 misfolding -> KLMA 60383 subunit  (cytoplasm)

14135. r_KLMA_60383_subunit_degradation
   517 ATP + 517 H2O + KLMA 60383 subunit -> 517 H+ + 517 ADP + 517 phosphate + 42 L-glycine + 27 L-serine + 19 L-glutamate + 14 L-glutamine + 19 L-aspartate + 55 L-alanine + 18 L-asparagine + 13 L-arginine + 20 L-threonine + 4 L-cysteine + 2 L-tryptophan + 5 L-methionine + 30 L-leucine + 40 L-valine + 22 L-isoleucine + 25 L-lysine + 18 L-proline + 6 L-histidine + 13 L-phenylalanine + 7 L-tyrosine  (cytoplasm)

14136. KLMA_60406 folding into c
   KLMA 60406 peptide -> KLMA 60406 folding  (cytoplasm)

14137. KLMA_60406 Misfolding
   KLMA 60406 folding -> KLMA 60406 misfolding  (cytoplasm)

14138. KLMA_60406 Misfolding
   KLMA 60406 misfolding -> KLMA 60406 subunit  (cytoplasm)

14139. r_KLMA_60406_subunit_degradation
   483 ATP + 483 H2O + KLMA 60406 subunit -> 483 H+ + 483 ADP + 483 phosphate + 26 L-glycine + 30 L-serine + 27 L-glutamate + 6 L-glutamine + 24 L-aspartate + 17 L-alanine + 17 L-asparagine + 18 L-arginine + 26 L-threonine + 9 L-cysteine + 3 L-tryptophan + 7 L-methionine + 36 L-leucine + 17 L-valine + 30 L-isoleucine + 21 L-lysine + 15 L-proline + 10 L-histidine + 20 L-phenylalanine + 14 L-tyrosine  (cytoplasm)

14140. KLMA_60412 folding into c
   KLMA 60412 peptide -> KLMA 60412 folding  (cytoplasm)

14141. KLMA_60412 Misfolding
   KLMA 60412 folding -> KLMA 60412 misfolding  (cytoplasm)

14142. KLMA_60412 Misfolding
   KLMA 60412 misfolding -> KLMA 60412 subunit  (cytoplasm)

14143. r_KLMA_60412_subunit_degradation
   630 ATP + 630 H2O + KLMA 60412 subunit -> 630 H+ + 630 ADP + 630 phosphate + 41 L-glycine + 22 L-serine + 39 L-glutamate + 13 L-glutamine + 29 L-aspartate + 32 L-alanine + 18 L-asparagine + 15 L-arginine + 33 L-threonine + 4 L-cysteine + 5 L-tryptophan + 15 L-methionine + 46 L-leucine + 34 L-valine + 33 L-isoleucine + 40 L-lysine + 24 L-proline + 10 L-histidine + 16 L-phenylalanine + 17 L-tyrosine  (cytoplasm)

14144. KLMA_60413 folding into c
   KLMA 60413 peptide -> KLMA 60413 folding  (cytoplasm)

14145. KLMA_60413 Misfolding
   KLMA 60413 folding -> KLMA 60413 misfolding  (cytoplasm)

14146. KLMA_60413 Misfolding
   KLMA 60413 misfolding -> KLMA 60413 subunit  (cytoplasm)

14147. r_KLMA_60413_subunit_degradation
   707 ATP + 707 H2O + KLMA 60413 subunit -> 707 H+ + 707 ADP + 707 phosphate + 38 L-glycine + 33 L-serine + 35 L-glutamate + 23 L-glutamine + 39 L-aspartate + 21 L-alanine + 25 L-asparagine + 21 L-arginine + 34 L-threonine + 4 L-cysteine + 12 L-tryptophan + 6 L-methionine + 47 L-leucine + 29 L-valine + 30 L-isoleucine + 38 L-lysine + 32 L-proline + 10 L-histidine + 35 L-phenylalanine + 33 L-tyrosine  (cytoplasm)

14148. KLMA_60414 signal peptide recognition
   KLMA 60414 peptide -> KLMA 60414 translocate 1  (cytoplasm)

14149. KLMA_60414 signal peptide recognition
   KLMA 60414 translocate 1 -> KLMA 60414 translocate 2  (cytoplasm)

14150. Biding of KLMA_60414-SRPC-SRC to the translocator SEC61C SRCPC and SRC dissociation
   2 H2O + 2 GTP + KLMA 60414 translocate 2 -> H+ + 2 phosphate + 2 GDP + KLMA 60414 translocate 3  (cytoplasm)

14151. Biding of KLMA_60414-SRPC-SRC to the translocator SEC61C alternative SRCPC and SRC dissociation
   2 H2O + 2 GTP + KLMA 60414 translocate 2 -> H+ + 2 phosphate + 2 GDP + KLMA 60414 translocate 3  (cytoplasm)

14152. KLMA_60415 folding into c
   KLMA 60415 peptide -> KLMA 60415 folding  (cytoplasm)

14153. KLMA_60415 Misfolding
   KLMA 60415 folding -> KLMA 60415 misfolding  (cytoplasm)

14154. KLMA_60415 Misfolding
   KLMA 60415 misfolding -> KLMA 60415 subunit  (cytoplasm)

14155. r_KLMA_60415_subunit_degradation
   707 ATP + 707 H2O + KLMA 60415 subunit -> 707 H+ + 707 ADP + 707 phosphate + 35 L-glycine + 33 L-serine + 38 L-glutamate + 22 L-glutamine + 38 L-aspartate + 24 L-alanine + 25 L-asparagine + 20 L-arginine + 33 L-threonine + 5 L-cysteine + 11 L-tryptophan + 5 L-methionine + 46 L-leucine + 33 L-valine + 27 L-isoleucine + 40 L-lysine + 31 L-proline + 11 L-histidine + 35 L-phenylalanine + 33 L-tyrosine  (cytoplasm)

14156. KLMA_60417 signal peptide recognition
   KLMA 60417 peptide -> KLMA 60417 translocate 1  (cytoplasm)

14157. KLMA_60417 signal peptide recognition
   KLMA 60417 translocate 1 -> KLMA 60417 translocate 2  (cytoplasm)

14158. Biding of KLMA_60417-SRPC-SRC to the translocator SEC61C SRCPC and SRC dissociation
   2 H2O + 2 GTP + KLMA 60417 translocate 2 -> H+ + 2 phosphate + 2 GDP + KLMA 60417 translocate 3  (cytoplasm)

14159. Biding of KLMA_60417-SRPC-SRC to the translocator SEC61C alternative SRCPC and SRC dissociation
   2 H2O + 2 GTP + KLMA 60417 translocate 2 -> H+ + 2 phosphate + 2 GDP + KLMA 60417 translocate 3  (cytoplasm)

14160. KLMA_60419_Post_translation_PSTB_sec_Sgt2_Get4_Get5_complex
   KLMA 60419 peptide -> KLMA 60419 translocate 1  (cytoplasm)

14161. KLMA_60419_Post_translation_PSTB_sec_Get3_complex
   ATP + H2O + KLMA 60419 translocate 1 -> H+ + ADP + phosphate + KLMA 60419 translocate 2  (cytoplasm)

14162. KLMA_60420_Post_translation_PSTA_sec_RAC_complex
   KLMA 60420 peptide -> KLMA 60420 translocate 1  (cytoplasm)

14163. KLMA_60420_Post_translation_PSTA_sec_Ssa1_Ydj1_Snl1_complex
   ATP + H2O + KLMA 60420 translocate 1 -> H+ + ADP + phosphate + KLMA 60420 translocate 2  (cytoplasm)

14164. KLMA_60420_Post_translation_PSTA_sec_SEC61SEC63C_complex
   KLMA 60420 translocate 2 -> KLMA 60420 translocate 3  (cytoplasm)

14165. KLMA_60423 folding into c
   KLMA 60423 peptide -> KLMA 60423 folding  (cytoplasm)

14166. KLMA_60423 Misfolding
   KLMA 60423 folding -> KLMA 60423 misfolding  (cytoplasm)

14167. KLMA_60423 Misfolding
   KLMA 60423 misfolding -> KLMA 60423 subunit  (cytoplasm)

14168. r_KLMA_60423_subunit_degradation
   689 ATP + 689 H2O + KLMA 60423 subunit -> 689 H+ + 689 ADP + 689 phosphate + 31 L-glycine + 29 L-serine + 33 L-glutamate + 13 L-glutamine + 41 L-aspartate + 27 L-alanine + 24 L-asparagine + 22 L-arginine + 37 L-threonine + 8 L-cysteine + 7 L-tryptophan + 16 L-methionine + 44 L-leucine + 34 L-valine + 38 L-isoleucine + 38 L-lysine + 29 L-proline + 10 L-histidine + 26 L-phenylalanine + 24 L-tyrosine  (cytoplasm)

14169. KLMA_60425 folding into c
   KLMA 60425 peptide -> KLMA 60425 folding  (cytoplasm)

14170. KLMA_60425 Misfolding
   KLMA 60425 folding -> KLMA 60425 misfolding  (cytoplasm)

14171. KLMA_60425 Misfolding
   KLMA 60425 misfolding -> KLMA 60425 subunit  (cytoplasm)

14172. r_KLMA_60425_subunit_degradation
   466 ATP + 466 H2O + KLMA 60425 subunit -> 466 H+ + 466 ADP + 466 phosphate + 23 L-glycine + 25 L-serine + 24 L-glutamate + 10 L-glutamine + 20 L-aspartate + 26 L-alanine + 20 L-asparagine + 10 L-arginine + 28 L-threonine + L-cysteine + 3 L-tryptophan + 3 L-methionine + 30 L-leucine + 24 L-valine + 17 L-isoleucine + 31 L-lysine + 19 L-proline + 11 L-histidine + 22 L-phenylalanine + 13 L-tyrosine  (cytoplasm)

14173. KLMA_60426 signal peptide recognition
   KLMA 60426 peptide -> KLMA 60426 translocate 1  (cytoplasm)

14174. KLMA_60426 signal peptide recognition
   KLMA 60426 translocate 1 -> KLMA 60426 translocate 2  (cytoplasm)

14175. Biding of KLMA_60426-SRPC-SRC to the translocator SEC61C SRCPC and SRC dissociation
   2 H2O + 2 GTP + KLMA 60426 translocate 2 -> H+ + 2 phosphate + 2 GDP + KLMA 60426 translocate 3  (cytoplasm)

14176. Biding of KLMA_60426-SRPC-SRC to the translocator SEC61C alternative SRCPC and SRC dissociation
   2 H2O + 2 GTP + KLMA 60426 translocate 2 -> H+ + 2 phosphate + 2 GDP + KLMA 60426 translocate 3  (cytoplasm)

14177. KLMA_60427 folding into c
   KLMA 60427 peptide -> KLMA 60427 folding  (cytoplasm)

14178. KLMA_60427 Misfolding
   KLMA 60427 folding -> KLMA 60427 misfolding  (cytoplasm)

14179. KLMA_60427 Misfolding
   KLMA 60427 misfolding -> KLMA 60427 subunit  (cytoplasm)

14180. r_KLMA_60427_subunit_degradation
   518 ATP + 518 H2O + KLMA 60427 subunit -> 518 H+ + 518 ADP + 518 phosphate + 32 L-glycine + 32 L-serine + 26 L-glutamate + 17 L-glutamine + 21 L-aspartate + 40 L-alanine + 17 L-asparagine + 10 L-arginine + 17 L-threonine + 5 L-cysteine + 2 L-tryptophan + 5 L-methionine + 33 L-leucine + 28 L-valine + 26 L-isoleucine + 34 L-lysine + 15 L-proline + 9 L-histidine + 19 L-phenylalanine + 12 L-tyrosine  (cytoplasm)

14181. KLMA_60434 folding into c
   KLMA 60434 peptide -> KLMA 60434 folding  (cytoplasm)

14182. KLMA_60434 Misfolding
   KLMA 60434 folding -> KLMA 60434 misfolding  (cytoplasm)

14183. KLMA_60434 Misfolding
   KLMA 60434 misfolding -> KLMA 60434 subunit  (cytoplasm)

14184. r_KLMA_60434_subunit_degradation
   371 ATP + 371 H2O + KLMA 60434 subunit -> 371 H+ + 371 ADP + 371 phosphate + 27 L-glycine + 22 L-serine + 28 L-glutamate + 5 L-glutamine + 2 L-aspartate + 33 L-alanine + 8 L-asparagine + 7 L-arginine + 17 L-threonine + 6 L-cysteine + 11 L-methionine + 24 L-leucine + 28 L-valine + 18 L-isoleucine + 23 L-lysine + 13 L-proline + 3 L-histidine + 5 L-phenylalanine + 7 L-tyrosine  (cytoplasm)

14185. KLMA_60439 folding into c
   KLMA 60439 peptide -> KLMA 60439 folding  (cytoplasm)

14186. KLMA_60439 Misfolding
   KLMA 60439 folding -> KLMA 60439 misfolding  (cytoplasm)

14187. KLMA_60439 Misfolding
   KLMA 60439 misfolding -> KLMA 60439 subunit  (cytoplasm)

14188. r_KLMA_60439_subunit_degradation
   1118 ATP + 1118 H2O + KLMA 60439 subunit -> 1118 H+ + 1118 ADP + 1118 phosphate + 41 L-glycine + 93 L-serine + 52 L-glutamate + 35 L-glutamine + 51 L-aspartate + 53 L-alanine + 48 L-asparagine + 38 L-arginine + 50 L-threonine + 11 L-cysteine + 8 L-tryptophan + 12 L-methionine + 84 L-leucine + 41 L-valine + 53 L-isoleucine + 58 L-lysine + 36 L-proline + 26 L-histidine + 43 L-phenylalanine + 28 L-tyrosine  (cytoplasm)

14189. KLMA_60442 folding into c
   KLMA 60442 peptide -> KLMA 60442 folding  (cytoplasm)

14190. KLMA_60442 Misfolding
   KLMA 60442 folding -> KLMA 60442 misfolding  (cytoplasm)

14191. KLMA_60442 Misfolding
   KLMA 60442 misfolding -> KLMA 60442 subunit  (cytoplasm)

14192. r_KLMA_60442_subunit_degradation
   681 ATP + 681 H2O + KLMA 60442 subunit -> 681 H+ + 681 ADP + 681 phosphate + 41 L-glycine + 29 L-serine + 39 L-glutamate + 20 L-glutamine + 34 L-aspartate + 37 L-alanine + 21 L-asparagine + 25 L-arginine + 24 L-threonine + 8 L-cysteine + 2 L-tryptophan + 10 L-methionine + 43 L-leucine + 39 L-valine + 48 L-isoleucine + 40 L-lysine + 30 L-proline + 10 L-histidine + 16 L-phenylalanine + 9 L-tyrosine  (cytoplasm)

14193. KLMA_60445 folding into c
   KLMA 60445 peptide -> KLMA 60445 folding  (cytoplasm)

14194. KLMA_60445 Misfolding
   KLMA 60445 folding -> KLMA 60445 misfolding  (cytoplasm)

14195. KLMA_60445 Misfolding
   KLMA 60445 misfolding -> KLMA 60445 subunit  (cytoplasm)

14196. r_KLMA_60445_subunit_degradation
   603 ATP + 603 H2O + KLMA 60445 subunit -> 603 H+ + 603 ADP + 603 phosphate + 33 L-glycine + 35 L-serine + 25 L-glutamate + 11 L-glutamine + 32 L-aspartate + 38 L-alanine + 23 L-asparagine + 16 L-arginine + 29 L-threonine + 7 L-cysteine + 3 L-tryptophan + 7 L-methionine + 38 L-leucine + 36 L-valine + 24 L-isoleucine + 35 L-lysine + 21 L-proline + 8 L-histidine + 18 L-phenylalanine + 26 L-tyrosine  (cytoplasm)

14197. KLMA_60451 folding into c
   KLMA 60451 peptide -> KLMA 60451 folding  (cytoplasm)

14198. KLMA_60451 Misfolding
   KLMA 60451 folding -> KLMA 60451 misfolding  (cytoplasm)

14199. KLMA_60451 Misfolding
   KLMA 60451 misfolding -> KLMA 60451 subunit  (cytoplasm)

14200. r_KLMA_60451_subunit_degradation
   340 ATP + 340 H2O + KLMA 60451 subunit -> 340 H+ + 340 ADP + 340 phosphate + 12 L-glycine + 19 L-serine + 22 L-glutamate + 9 L-glutamine + 14 L-aspartate + 17 L-alanine + 13 L-asparagine + 10 L-arginine + 18 L-threonine + 2 L-cysteine + 3 L-tryptophan + 8 L-methionine + 24 L-leucine + 18 L-valine + 16 L-isoleucine + 24 L-lysine + 14 L-proline + 6 L-histidine + 10 L-phenylalanine + 4 L-tyrosine  (cytoplasm)

14201. KLMA_60452 folding into c
   KLMA 60452 peptide -> KLMA 60452 folding  (cytoplasm)

14202. KLMA_60452 Misfolding
   KLMA 60452 folding -> KLMA 60452 misfolding  (cytoplasm)

14203. KLMA_60452 Misfolding
   KLMA 60452 misfolding -> KLMA 60452 subunit  (cytoplasm)

14204. r_KLMA_60452_subunit_degradation
   456 ATP + 456 H2O + KLMA 60452 subunit -> 456 H+ + 456 ADP + 456 phosphate + 32 L-glycine + 30 L-serine + 23 L-glutamate + 10 L-glutamine + 19 L-aspartate + 25 L-alanine + 20 L-asparagine + 17 L-arginine + 17 L-threonine + 5 L-cysteine + 2 L-tryptophan + 9 L-methionine + 35 L-leucine + 23 L-valine + 23 L-isoleucine + 19 L-lysine + 10 L-proline + 7 L-histidine + 14 L-phenylalanine + 12 L-tyrosine  (cytoplasm)

14205. KLMA_60455 signal peptide recognition
   KLMA 60455 peptide -> KLMA 60455 translocate 1  (cytoplasm)

14206. KLMA_60455 signal peptide recognition
   KLMA 60455 translocate 1 -> KLMA 60455 translocate 2  (cytoplasm)

14207. Biding of KLMA_60455-SRPC-SRC to the translocator SEC61C SRCPC and SRC dissociation
   2 H2O + 2 GTP + KLMA 60455 translocate 2 -> H+ + 2 phosphate + 2 GDP + KLMA 60455 translocate 3  (cytoplasm)

14208. Biding of KLMA_60455-SRPC-SRC to the translocator SEC61C alternative SRCPC and SRC dissociation
   2 H2O + 2 GTP + KLMA 60455 translocate 2 -> H+ + 2 phosphate + 2 GDP + KLMA 60455 translocate 3  (cytoplasm)

14209. KLMA_60457 signal peptide recognition
   KLMA 60457 peptide -> KLMA 60457 translocate 1  (cytoplasm)

14210. KLMA_60457 signal peptide recognition
   KLMA 60457 translocate 1 -> KLMA 60457 translocate 2  (cytoplasm)

14211. Biding of KLMA_60457-SRPC-SRC to the translocator SEC61C SRCPC and SRC dissociation
   2 H2O + 2 GTP + KLMA 60457 translocate 2 -> H+ + 2 phosphate + 2 GDP + KLMA 60457 translocate 3  (cytoplasm)

14212. Biding of KLMA_60457-SRPC-SRC to the translocator SEC61C alternative SRCPC and SRC dissociation
   2 H2O + 2 GTP + KLMA 60457 translocate 2 -> H+ + 2 phosphate + 2 GDP + KLMA 60457 translocate 3  (cytoplasm)

14213. KLMA_60461 folding into c
   KLMA 60461 peptide -> KLMA 60461 folding  (cytoplasm)

14214. KLMA_60461 Misfolding
   KLMA 60461 folding -> KLMA 60461 misfolding  (cytoplasm)

14215. KLMA_60461 Misfolding
   KLMA 60461 misfolding -> KLMA 60461 subunit  (cytoplasm)

14216. r_KLMA_60461_subunit_degradation
   1219 ATP + 1219 H2O + KLMA 60461 subunit -> 1219 H+ + 1219 ADP + 1219 phosphate + 71 L-glycine + 77 L-serine + 51 L-glutamate + 33 L-glutamine + 54 L-aspartate + 92 L-alanine + 37 L-asparagine + 45 L-arginine + 64 L-threonine + 12 L-cysteine + 10 L-tryptophan + 19 L-methionine + 72 L-leucine + 72 L-valine + 64 L-isoleucine + 54 L-lysine + 32 L-proline + 20 L-histidine + 29 L-phenylalanine + 31 L-tyrosine  (cytoplasm)

14217. KLMA_60464 folding into c
   KLMA 60464 peptide -> KLMA 60464 folding  (cytoplasm)

14218. KLMA_60464 Misfolding
   KLMA 60464 folding -> KLMA 60464 misfolding  (cytoplasm)

14219. KLMA_60464 Misfolding
   KLMA 60464 misfolding -> KLMA 60464 subunit  (cytoplasm)

14220. r_KLMA_60464_subunit_degradation
   595 ATP + 595 H2O + KLMA 60464 subunit -> 595 H+ + 595 ADP + 595 phosphate + 19 L-glycine + 34 L-serine + 18 L-glutamate + 18 L-glutamine + 38 L-aspartate + 27 L-alanine + 20 L-asparagine + 21 L-arginine + 25 L-threonine + 8 L-cysteine + 4 L-tryptophan + 8 L-methionine + 47 L-leucine + 33 L-valine + 47 L-isoleucine + 31 L-lysine + 20 L-proline + 10 L-histidine + 16 L-phenylalanine + 15 L-tyrosine  (cytoplasm)

14221. KLMA_60465_Post_translation_PSTA_sec_RAC_complex
   KLMA 60465 peptide -> KLMA 60465 translocate 1  (cytoplasm)

14222. KLMA_60465_Post_translation_PSTA_sec_Ssa1_Ydj1_Snl1_complex
   ATP + H2O + KLMA 60465 translocate 1 -> H+ + ADP + phosphate + KLMA 60465 translocate 2  (cytoplasm)

14223. KLMA_60465_Post_translation_PSTA_sec_SEC61SEC63C_complex
   KLMA 60465 translocate 2 -> KLMA 60465 translocate 3  (cytoplasm)

14224. KLMA_60469 folding into c
   KLMA 60469 peptide -> KLMA 60469 folding  (cytoplasm)

14225. KLMA_60469 Misfolding
   KLMA 60469 folding -> KLMA 60469 misfolding  (cytoplasm)

14226. KLMA_60469 Misfolding
   KLMA 60469 misfolding -> KLMA 60469 subunit  (cytoplasm)

14227. r_KLMA_60469_subunit_degradation
   2901 ATP + 2901 H2O + KLMA 60469 subunit -> 2901 H+ + 2901 ADP + 2901 phosphate + 146 L-glycine + 158 L-serine + 175 L-glutamate + 90 L-glutamine + 121 L-aspartate + 167 L-alanine + 100 L-asparagine + 124 L-arginine + 110 L-threonine + 11 L-cysteine + 25 L-tryptophan + 44 L-methionine + 209 L-leucine + 152 L-valine + 155 L-isoleucine + 134 L-lysine + 107 L-proline + 47 L-histidine + 85 L-phenylalanine + 73 L-tyrosine  (cytoplasm)

14228. KLMA_60476 folding into c
   KLMA 60476 peptide -> KLMA 60476 folding  (cytoplasm)

14229. KLMA_60476 Misfolding
   KLMA 60476 folding -> KLMA 60476 misfolding  (cytoplasm)

14230. KLMA_60476 Misfolding
   KLMA 60476 misfolding -> KLMA 60476 subunit  (cytoplasm)

14231. r_KLMA_60476_subunit_degradation
   965 ATP + 965 H2O + KLMA 60476 subunit -> 965 H+ + 965 ADP + 965 phosphate + 46 L-glycine + 35 L-serine + 71 L-glutamate + 31 L-glutamine + 44 L-aspartate + 47 L-alanine + 31 L-asparagine + 37 L-arginine + 30 L-threonine + 14 L-cysteine + 13 L-tryptophan + 20 L-methionine + 62 L-leucine + 42 L-valine + 35 L-isoleucine + 69 L-lysine + 33 L-proline + 17 L-histidine + 43 L-phenylalanine + 24 L-tyrosine  (cytoplasm)

14232. KLMA_60481 folding into c
   KLMA 60481 peptide -> KLMA 60481 folding  (cytoplasm)

14233. KLMA_60481 Misfolding
   KLMA 60481 folding -> KLMA 60481 misfolding  (cytoplasm)

14234. KLMA_60481 Misfolding
   KLMA 60481 misfolding -> KLMA 60481 subunit  (cytoplasm)

14235. r_KLMA_60481_subunit_degradation
   403 ATP + 403 H2O + KLMA 60481 subunit -> 403 H+ + 403 ADP + 403 phosphate + 12 L-glycine + 17 L-serine + 27 L-glutamate + 17 L-glutamine + 19 L-aspartate + 20 L-alanine + 11 L-asparagine + 4 L-arginine + 23 L-threonine + 4 L-tryptophan + 2 L-methionine + 33 L-leucine + 19 L-valine + 20 L-isoleucine + 35 L-lysine + 15 L-proline + 4 L-histidine + 15 L-phenylalanine + 14 L-tyrosine  (cytoplasm)

14236. KLMA_60506_Post_translation_PSTA_sec_RAC_complex
   KLMA 60506 peptide -> KLMA 60506 translocate 1  (cytoplasm)

14237. KLMA_60506_Post_translation_PSTA_sec_Ssa1_Ydj1_Snl1_complex
   ATP + H2O + KLMA 60506 translocate 1 -> H+ + ADP + phosphate + KLMA 60506 translocate 2  (cytoplasm)

14238. KLMA_60506_Post_translation_PSTA_sec_SEC61SEC63C_complex
   KLMA 60506 translocate 2 -> KLMA 60506 translocate 3  (cytoplasm)

14239. KLMA_60507_Post_translation_PSTA_sec_RAC_complex
   KLMA 60507 peptide -> KLMA 60507 translocate 1  (cytoplasm)

14240. KLMA_60507_Post_translation_PSTA_sec_Ssa1_Ydj1_Snl1_complex
   ATP + H2O + KLMA 60507 translocate 1 -> H+ + ADP + phosphate + KLMA 60507 translocate 2  (cytoplasm)

14241. KLMA_60507_Post_translation_PSTA_sec_SEC61SEC63C_complex
   KLMA 60507 translocate 2 -> KLMA 60507 translocate 3  (cytoplasm)

14242. KLMA_60514 folding into c
   KLMA 60514 peptide -> KLMA 60514 folding  (cytoplasm)

14243. KLMA_60514 Misfolding
   KLMA 60514 folding -> KLMA 60514 misfolding  (cytoplasm)

14244. KLMA_60514 Misfolding
   KLMA 60514 misfolding -> KLMA 60514 subunit  (cytoplasm)

14245. r_KLMA_60514_subunit_degradation
   895 ATP + 895 H2O + KLMA 60514 subunit -> 895 H+ + 895 ADP + 895 phosphate + 55 L-glycine + 47 L-serine + 35 L-glutamate + 14 L-glutamine + 43 L-aspartate + 49 L-alanine + 40 L-asparagine + 19 L-arginine + 37 L-threonine + 7 L-cysteine + 6 L-tryptophan + 11 L-methionine + 69 L-leucine + 53 L-valine + 38 L-isoleucine + 50 L-lysine + 39 L-proline + 17 L-histidine + 28 L-phenylalanine + 33 L-tyrosine  (cytoplasm)

14246. KLMA_60515 signal peptide recognition
   KLMA 60515 peptide -> KLMA 60515 translocate 1  (cytoplasm)

14247. KLMA_60515 signal peptide recognition
   KLMA 60515 translocate 1 -> KLMA 60515 translocate 2  (cytoplasm)

14248. Biding of KLMA_60515-SRPC-SRC to the translocator SEC61C SRCPC and SRC dissociation
   2 H2O + 2 GTP + KLMA 60515 translocate 2 -> H+ + 2 phosphate + 2 GDP + KLMA 60515 translocate 3  (cytoplasm)

14249. Biding of KLMA_60515-SRPC-SRC to the translocator SEC61C alternative SRCPC and SRC dissociation
   2 H2O + 2 GTP + KLMA 60515 translocate 2 -> H+ + 2 phosphate + 2 GDP + KLMA 60515 translocate 3  (cytoplasm)

14250. KLMA_60520 signal peptide recognition
   KLMA 60520 peptide -> KLMA 60520 translocate 1  (cytoplasm)

14251. KLMA_60520 signal peptide recognition
   KLMA 60520 translocate 1 -> KLMA 60520 translocate 2  (cytoplasm)

14252. Biding of KLMA_60520-SRPC-SRC to the translocator SEC61C SRCPC and SRC dissociation
   2 H2O + 2 GTP + KLMA 60520 translocate 2 -> H+ + 2 phosphate + 2 GDP + KLMA 60520 translocate 3  (cytoplasm)

14253. Biding of KLMA_60520-SRPC-SRC to the translocator SEC61C alternative SRCPC and SRC dissociation
   2 H2O + 2 GTP + KLMA 60520 translocate 2 -> H+ + 2 phosphate + 2 GDP + KLMA 60520 translocate 3  (cytoplasm)

14254. KLMA_60531_Post_translation_PSTA_sec_RAC_complex
   KLMA 60531 peptide -> KLMA 60531 translocate 1  (cytoplasm)

14255. KLMA_60531_Post_translation_PSTA_sec_Ssa1_Ydj1_Snl1_complex
   ATP + H2O + KLMA 60531 translocate 1 -> H+ + ADP + phosphate + KLMA 60531 translocate 2  (cytoplasm)

14256. KLMA_60531_Post_translation_PSTA_sec_SEC61SEC63C_complex
   KLMA 60531 translocate 2 -> KLMA 60531 translocate 3  (cytoplasm)

14257. KLMA_60542_Post_translation_PSTA_sec_RAC_complex
   KLMA 60542 peptide -> KLMA 60542 translocate 1  (cytoplasm)

14258. KLMA_60542_Post_translation_PSTA_sec_Ssa1_Ydj1_Snl1_complex
   ATP + H2O + KLMA 60542 translocate 1 -> H+ + ADP + phosphate + KLMA 60542 translocate 2  (cytoplasm)

14259. KLMA_60542_Post_translation_PSTA_sec_SEC61SEC63C_complex
   KLMA 60542 translocate 2 -> KLMA 60542 translocate 3  (cytoplasm)

14260. KLMA_60553 signal peptide recognition
   KLMA 60553 peptide -> KLMA 60553 translocate 1  (cytoplasm)

14261. KLMA_60553 signal peptide recognition
   KLMA 60553 translocate 1 -> KLMA 60553 translocate 2  (cytoplasm)

14262. Biding of KLMA_60553-SRPC-SRC to the translocator SEC61C SRCPC and SRC dissociation
   2 H2O + 2 GTP + KLMA 60553 translocate 2 -> H+ + 2 phosphate + 2 GDP + KLMA 60553 translocate 3  (cytoplasm)

14263. Biding of KLMA_60553-SRPC-SRC to the translocator SEC61C alternative SRCPC and SRC dissociation
   2 H2O + 2 GTP + KLMA 60553 translocate 2 -> H+ + 2 phosphate + 2 GDP + KLMA 60553 translocate 3  (cytoplasm)

14264. KLMA_60556 signal peptide recognition
   KLMA 60556 peptide -> KLMA 60556 translocate 1  (cytoplasm)

14265. KLMA_60556 signal peptide recognition
   KLMA 60556 translocate 1 -> KLMA 60556 translocate 2  (cytoplasm)

14266. Biding of KLMA_60556-SRPC-SRC to the translocator SEC61C SRCPC and SRC dissociation
   2 H2O + 2 GTP + KLMA 60556 translocate 2 -> H+ + 2 phosphate + 2 GDP + KLMA 60556 translocate 3  (cytoplasm)

14267. Biding of KLMA_60556-SRPC-SRC to the translocator SEC61C alternative SRCPC and SRC dissociation
   2 H2O + 2 GTP + KLMA 60556 translocate 2 -> H+ + 2 phosphate + 2 GDP + KLMA 60556 translocate 3  (cytoplasm)

14268. KLMA_60558 signal peptide recognition
   KLMA 60558 peptide -> KLMA 60558 translocate 1  (cytoplasm)

14269. KLMA_60558 signal peptide recognition
   KLMA 60558 translocate 1 -> KLMA 60558 translocate 2  (cytoplasm)

14270. Biding of KLMA_60558-SRPC-SRC to the translocator SEC61C SRCPC and SRC dissociation
   2 H2O + 2 GTP + KLMA 60558 translocate 2 -> H+ + 2 phosphate + 2 GDP + KLMA 60558 translocate 3  (cytoplasm)

14271. Biding of KLMA_60558-SRPC-SRC to the translocator SEC61C alternative SRCPC and SRC dissociation
   2 H2O + 2 GTP + KLMA 60558 translocate 2 -> H+ + 2 phosphate + 2 GDP + KLMA 60558 translocate 3  (cytoplasm)

14272. KLMA_70001 signal peptide recognition
   KLMA 70001 peptide -> KLMA 70001 translocate 1  (cytoplasm)

14273. KLMA_70001 signal peptide recognition
   KLMA 70001 translocate 1 -> KLMA 70001 translocate 2  (cytoplasm)

14274. Biding of KLMA_70001-SRPC-SRC to the translocator SEC61C SRCPC and SRC dissociation
   2 H2O + 2 GTP + KLMA 70001 translocate 2 -> H+ + 2 phosphate + 2 GDP + KLMA 70001 translocate 3  (cytoplasm)

14275. Biding of KLMA_70001-SRPC-SRC to the translocator SEC61C alternative SRCPC and SRC dissociation
   2 H2O + 2 GTP + KLMA 70001 translocate 2 -> H+ + 2 phosphate + 2 GDP + KLMA 70001 translocate 3  (cytoplasm)

14276. KLMA_70003 signal peptide recognition
   KLMA 70003 peptide -> KLMA 70003 translocate 1  (cytoplasm)

14277. KLMA_70003 signal peptide recognition
   KLMA 70003 translocate 1 -> KLMA 70003 translocate 2  (cytoplasm)

14278. Biding of KLMA_70003-SRPC-SRC to the translocator SEC61C SRCPC and SRC dissociation
   2 H2O + 2 GTP + KLMA 70003 translocate 2 -> H+ + 2 phosphate + 2 GDP + KLMA 70003 translocate 3  (cytoplasm)

14279. Biding of KLMA_70003-SRPC-SRC to the translocator SEC61C alternative SRCPC and SRC dissociation
   2 H2O + 2 GTP + KLMA 70003 translocate 2 -> H+ + 2 phosphate + 2 GDP + KLMA 70003 translocate 3  (cytoplasm)

14280. KLMA_70007_Post_translation_PSTA_sec_RAC_complex
   KLMA 70007 peptide -> KLMA 70007 translocate 1  (cytoplasm)

14281. KLMA_70007_Post_translation_PSTA_sec_Ssa1_Ydj1_Snl1_complex
   ATP + H2O + KLMA 70007 translocate 1 -> H+ + ADP + phosphate + KLMA 70007 translocate 2  (cytoplasm)

14282. KLMA_70007_Post_translation_PSTA_sec_SEC61SEC63C_complex
   KLMA 70007 translocate 2 -> KLMA 70007 translocate 3  (cytoplasm)

14283. KLMA_70014 folding into c
   KLMA 70014 peptide -> KLMA 70014 folding  (cytoplasm)

14284. KLMA_70014 Misfolding
   KLMA 70014 folding -> KLMA 70014 misfolding  (cytoplasm)

14285. KLMA_70014 Misfolding
   KLMA 70014 misfolding -> KLMA 70014 subunit  (cytoplasm)

14286. r_KLMA_70014_subunit_degradation
   1045 ATP + 1045 H2O + KLMA 70014 subunit -> 1045 H+ + 1045 ADP + 1045 phosphate + 28 L-glycine + 74 L-serine + 50 L-glutamate + 33 L-glutamine + 59 L-aspartate + 37 L-alanine + 47 L-asparagine + 41 L-arginine + 35 L-threonine + 7 L-cysteine + 9 L-tryptophan + 14 L-methionine + 73 L-leucine + 42 L-valine + 45 L-isoleucine + 56 L-lysine + 46 L-proline + 33 L-histidine + 32 L-phenylalanine + 44 L-tyrosine  (cytoplasm)

14287. KLMA_70017 folding into c
   KLMA 70017 peptide -> KLMA 70017 folding  (cytoplasm)

14288. KLMA_70017 Misfolding
   KLMA 70017 folding -> KLMA 70017 misfolding  (cytoplasm)

14289. KLMA_70017 Misfolding
   KLMA 70017 misfolding -> KLMA 70017 subunit  (cytoplasm)

14290. r_KLMA_70017_subunit_degradation
   1420 ATP + 1420 H2O + KLMA 70017 subunit -> 1420 H+ + 1420 ADP + 1420 phosphate + 55 L-glycine + 62 L-serine + 98 L-glutamate + 35 L-glutamine + 69 L-aspartate + 83 L-alanine + 43 L-asparagine + 41 L-arginine + 55 L-threonine + 13 L-cysteine + 13 L-tryptophan + 27 L-methionine + 83 L-leucine + 63 L-valine + 71 L-isoleucine + 104 L-lysine + 50 L-proline + 17 L-histidine + 53 L-phenylalanine + 59 L-tyrosine  (cytoplasm)

14291. KLMA_70034 folding into c
   KLMA 70034 peptide -> KLMA 70034 folding  (cytoplasm)

14292. KLMA_70034 Misfolding
   KLMA 70034 folding -> KLMA 70034 misfolding  (cytoplasm)

14293. KLMA_70034 Misfolding
   KLMA 70034 misfolding -> KLMA 70034 subunit  (cytoplasm)

14294. r_KLMA_70034_subunit_degradation
   330 ATP + 330 H2O + KLMA 70034 subunit -> 330 H+ + 330 ADP + 330 phosphate + 19 L-glycine + 14 L-serine + 21 L-glutamate + 10 L-glutamine + 19 L-aspartate + 13 L-alanine + 9 L-asparagine + 12 L-arginine + 15 L-threonine + L-cysteine + 2 L-tryptophan + 3 L-methionine + 25 L-leucine + 15 L-valine + 15 L-isoleucine + 21 L-lysine + 9 L-proline + 4 L-histidine + 19 L-phenylalanine + 9 L-tyrosine  (cytoplasm)

14295. KLMA_70044 folding into c
   KLMA 70044 peptide -> KLMA 70044 folding  (cytoplasm)

14296. KLMA_70044 Misfolding
   KLMA 70044 folding -> KLMA 70044 misfolding  (cytoplasm)

14297. KLMA_70044 Misfolding
   KLMA 70044 misfolding -> KLMA 70044 subunit  (cytoplasm)

14298. r_KLMA_70044_subunit_degradation
   460 ATP + 460 H2O + KLMA 70044 subunit -> 460 H+ + 460 ADP + 460 phosphate + 35 L-glycine + 16 L-serine + 25 L-glutamate + 5 L-glutamine + 22 L-aspartate + 24 L-alanine + 12 L-asparagine + 10 L-arginine + 17 L-threonine + 5 L-cysteine + 5 L-methionine + 20 L-leucine + 47 L-valine + 24 L-isoleucine + 30 L-lysine + 17 L-proline + 12 L-histidine + 16 L-phenylalanine + 13 L-tyrosine  (cytoplasm)

14299. KLMA_70045 signal peptide recognition
   KLMA 70045 peptide -> KLMA 70045 translocate 1  (cytoplasm)

14300. KLMA_70045 signal peptide recognition
   KLMA 70045 translocate 1 -> KLMA 70045 translocate 2  (cytoplasm)

14301. Biding of KLMA_70045-SRPC-SRC to the translocator SEC61C SRCPC and SRC dissociation
   2 H2O + 2 GTP + KLMA 70045 translocate 2 -> H+ + 2 phosphate + 2 GDP + KLMA 70045 translocate 3  (cytoplasm)

14302. Biding of KLMA_70045-SRPC-SRC to the translocator SEC61C alternative SRCPC and SRC dissociation
   2 H2O + 2 GTP + KLMA 70045 translocate 2 -> H+ + 2 phosphate + 2 GDP + KLMA 70045 translocate 3  (cytoplasm)

14303. KLMA_70050 signal peptide recognition
   KLMA 70050 peptide -> KLMA 70050 translocate 1  (cytoplasm)

14304. KLMA_70050 signal peptide recognition
   KLMA 70050 translocate 1 -> KLMA 70050 translocate 2  (cytoplasm)

14305. Biding of KLMA_70050-SRPC-SRC to the translocator SEC61C SRCPC and SRC dissociation
   2 H2O + 2 GTP + KLMA 70050 translocate 2 -> H+ + 2 phosphate + 2 GDP + KLMA 70050 translocate 3  (cytoplasm)

14306. Biding of KLMA_70050-SRPC-SRC to the translocator SEC61C alternative SRCPC and SRC dissociation
   2 H2O + 2 GTP + KLMA 70050 translocate 2 -> H+ + 2 phosphate + 2 GDP + KLMA 70050 translocate 3  (cytoplasm)

14307. KLMA_70082 folding into c
   KLMA 70082 peptide -> KLMA 70082 folding  (cytoplasm)

14308. KLMA_70082 Misfolding
   KLMA 70082 folding -> KLMA 70082 misfolding  (cytoplasm)

14309. KLMA_70082 Misfolding
   KLMA 70082 misfolding -> KLMA 70082 subunit  (cytoplasm)

14310. r_KLMA_70082_subunit_degradation
   469 ATP + 469 H2O + KLMA 70082 subunit -> 469 H+ + 469 ADP + 469 phosphate + 30 L-glycine + 21 L-serine + 26 L-glutamate + 2 L-glutamine + 20 L-aspartate + 20 L-alanine + 18 L-asparagine + 10 L-arginine + 19 L-threonine + L-cysteine + 3 L-tryptophan + 6 L-methionine + 35 L-leucine + 43 L-valine + 29 L-isoleucine + 29 L-lysine + 22 L-proline + 6 L-histidine + 11 L-phenylalanine + 11 L-tyrosine  (cytoplasm)

14311. KLMA_70083_Post_translation_PSTA_sec_RAC_complex
   KLMA 70083 peptide -> KLMA 70083 translocate 1  (cytoplasm)

14312. KLMA_70083_Post_translation_PSTA_sec_Ssa1_Ydj1_Snl1_complex
   ATP + H2O + KLMA 70083 translocate 1 -> H+ + ADP + phosphate + KLMA 70083 translocate 2  (cytoplasm)

14313. KLMA_70083_Post_translation_PSTA_sec_SEC61SEC63C_complex
   KLMA 70083 translocate 2 -> KLMA 70083 translocate 3  (cytoplasm)

14314. KLMA_70086 signal peptide recognition
   KLMA 70086 peptide -> KLMA 70086 translocate 1  (cytoplasm)

14315. KLMA_70086 signal peptide recognition
   KLMA 70086 translocate 1 -> KLMA 70086 translocate 2  (cytoplasm)

14316. Biding of KLMA_70086-SRPC-SRC to the translocator SEC61C SRCPC and SRC dissociation
   2 H2O + 2 GTP + KLMA 70086 translocate 2 -> H+ + 2 phosphate + 2 GDP + KLMA 70086 translocate 3  (cytoplasm)

14317. Biding of KLMA_70086-SRPC-SRC to the translocator SEC61C alternative SRCPC and SRC dissociation
   2 H2O + 2 GTP + KLMA 70086 translocate 2 -> H+ + 2 phosphate + 2 GDP + KLMA 70086 translocate 3  (cytoplasm)

14318. KLMA_70102 folding into c
   KLMA 70102 peptide -> KLMA 70102 folding  (cytoplasm)

14319. KLMA_70102 Misfolding
   KLMA 70102 folding -> KLMA 70102 misfolding  (cytoplasm)

14320. KLMA_70102 Misfolding
   KLMA 70102 misfolding -> KLMA 70102 subunit  (cytoplasm)